Valine, leucine and isoleucine degradation in Achromobacter xylosoxidans
Subsystem of Achromobacter xylosoxidans GCA_000508285.1 (cristalzucsd/Achromobacter_xylosoxidans), a genome-scale metabolic model of Achromobacter xylosoxidans. It holds 3 reactions and 7 genes.
The model file names no subsystems; reactions are grouped by the subsystem or pathway that their identifiers have in BiGG, VMH, KEGG or MetaCyc, so a group may be only a fragment of its pathway.

reaction | equation | compartment | EC | gene rule | PMID
Methylcrotonoyl-CoA carboxylase | ATP + Bicarbonate + 3-Methylbut-2-enoyl-CoA => H+ + ADP + Phosphate + 3-Methylglutaconyl-CoA | cytoplasm | 6.4.1.4 | G_AHC44585__46__1 and G_AHC44586__46__1 | -
Methylglutaconyl-CoA hydratase | H2O + 3-Methylglutaconyl-CoA <=> Hydroxymethylglutaryl CoA | cytoplasm | 4.2.1.18 | G_AHC46662__46__1 or G_AHC49286__46__1 | -
2-oxoisovalerate dehydrogenase (acylating; 4-methyl-2-oxopentaoate) | NAD+ + 4-Methyl-2-oxopentanoate + CoA <=> NADH + CO2 + Isovaleryl-CoA | cytoplasm | 1.2.1, 1.2.1.25 | G_AHC46822__46__1 and G_AHC46824__46__1 and G_AHC46821__46__1 and G_AHC46822__46__1 | -